One subsystem of AGORA2 Bacillus thuringiensis serovar kurstaki str HD73, a genome-scale metabolic model of Bacillus thuringiensis serovar kurstaki str HD73, version 2.01: 12 reactions and 26 genes.

1. 3-deoxy-D-arabino-heptulosonate 7-phosphate synthetase, EC 4.1.2.15
   D-Erythrose 4-phosphate + H2O + Phosphoenolpyruvate → 2-Dehydro-3-deoxy-D-arabino-heptonate 7-phosphate + phosphate  (cytosol)
   Genes: (HD73_RS15245 or HD73_RS24825) and unknown genes

2. 3-dehydroquinate synthase, EC 4.2.3.4
   2-Dehydro-3-deoxy-D-arabino-heptonate 7-phosphate → 3-Dehydroquinate + phosphate  (cytosol)
   Genes: HD73_RS09050

3. 3-dehydroquinate dehydratase, irreversible, EC 4.2.1.10
   3-Dehydroquinate → 3-Dehydroshikimate + H2O  (cytosol)
   Genes: HD73_RS22420

4. shikimate dehydrogenase, EC 1.1.1.25
   3-Dehydroshikimate + H+ + NADPH ⇌ NADP+ + Shikimate  (cytosol)
   Genes: HD73_RS23105

5. shikimate kinase, EC 2.7.1.71
   ATP + Shikimate → ADP + H+ + Shikimate 5-phosphate  (cytosol)
   Genes: 1279365.3.4539_1.peg

6. 3-phosphoshikimate 1-carboxyvinyltransferase, EC 2.5.1.19
   Phosphoenolpyruvate + Shikimate 5-phosphate ⇌ 5-O-(1-Carboxyvinyl)-3-phosphoshikimate + phosphate  (cytosol)
   Genes: 1279365.3.3027_6.peg

7. chorismate synthase, EC 4.2.3.5
   5-O-(1-Carboxyvinyl)-3-phosphoshikimate → chorismate + phosphate  (cytosol)
   Genes: 1279365.3.1741_9.peg or 1279365.3.3024_9.peg

8. chorismate mutase, EC 5.4.99.5
   chorismate → Prephenate  (cytosol)
   Genes: 1279365.3.3023_10.peg or 1279365.3.4990_10.peg

9. L-arogenate:2-oxoglutarate aminotransferase, EC 2.6.1.57
   L-Arogenate + Oxaloacetate ⇌ L-aspartate + Prephenate  (cytosol)
   Genes: 1279365.3.1744_17_20.peg or 1279365.3.1744_17_20.peg or 1279365.3.1774_16_21.peg or 1279365.3.1774_16_21.peg or 1279365.3.2155_21.peg or 1279365.3.2913_21.peg or 1279365.3.3025_17_20.peg or 1279365.3.3025_17_20.peg or 1279365.3.3249_21.peg or 1279365.3.3324_21.peg or 1279365.3.3394_21.peg or 1279365.3.3395_21.peg or 1279365.3.3425_21.peg or 1279365.3.3426_21.peg or 1279365.3.4042_21.peg or 1279365.3.5199_21.peg

10. prephenate dehydratase, EC 4.2.1.51
   H+ + Prephenate → CO2 + H2O + keto-phenylpyruvate  (cytosol)
   Genes: 1279365.3.4743_13.peg

11. Phenylalanine Transaminase, EC 2.6.1.1, 2.6.1.42, 2.6.1.5, 2.6.1.57, 2.6.1.58, 2.6.1.9
   2-Oxoglutarate + L-phenylalanine ⇌ L-glutamate + keto-phenylpyruvate  (cytosol)
   Genes: 1279365.3.1744_17_20.peg or 1279365.3.1744_17_20.peg or 1279365.3.1774_16_21.peg or 1279365.3.1774_16_21.peg or 1279365.3.2155_21.peg or 1279365.3.2913_21.peg or 1279365.3.3025_17_20.peg or 1279365.3.3025_17_20.peg or 1279365.3.3249_21.peg or 1279365.3.3324_21.peg or 1279365.3.3394_21.peg or 1279365.3.3395_21.peg or 1279365.3.3425_21.peg or 1279365.3.3426_21.peg or 1279365.3.4042_21.peg or 1279365.3.5199_21.peg

12. Phenylpyruvate:Oxygen Oxidoreductase (Hydroxylating, Decarboxylating), EC 1.13.11.27
   O2 + keto-phenylpyruvate → 2-Hydroxyphenylacetate + CO2  (cytosol)
   Genes: HD73_RS01245

Subsystem: Phenylalanine metabolism